# Glyoxylate and dicarboxylate metabolism - Arthrobacter sp. MN05-02
KEGG pathway artm00630
Organism: Arthrobacter sp. MN05-02 (Prokaryotes > Bacteria > Actinomycetota > Arthrobacter)
Genes are placed on KEGG's reference pathway by orthology. The organism may not use every step.
Only part of this genome's gene assignments is listed here.
Class: Metabolism > Carbohydrate metabolism

## Reactions
- Hydrogen peroxide => Oxygen. 2 Hydrogen peroxide <=> Oxygen + 2 H2O (R00009, EC 1.11.1.6). Catalysed by catalase: katA (MN0502_05570).
- Glyoxylate + L-Glutamate => 2-Oxoglutarate + Glycine. Glycine + 2-Oxoglutarate <=> Glyoxylate + L-Glutamate (R00372, EC 2.6.1.-). Catalysed by 2-aminoadipate transaminase: avtA (MN0502_31570).
- Glyoxylate => Glycine. L-Alanine + Glyoxylate <=> Pyruvate + Glycine (R00369, EC 2.6.1.-). Catalysed by 2-aminoadipate transaminase: avtA.
- Glycine => L-Serine. 5,10-Methylenetetrahydrofolate + Glycine + H2O <=> Tetrahydrofolate + L-Serine (R00945, EC 2.1.2.1). Catalysed by glycine hydroxymethyltransferase: glyA (MN0502_08930).
- Glycine => Ammonia. Glycine + Tetrahydrofolate + NAD+ <=> 5,10-Methylenetetrahydrofolate + Ammonia + CO2 + NADH + H+ (R01221, EC 1.4.1.27). Catalysed by glycine cleavage system P protein (glycine dehydrogenase): gcvP (MN0502_33340); dihydrolipoyl dehydrogenase: pdhD (MN0502_13830); glycine cleavage system T protein (aminomethyltransferase): gcvT (MN0502_33330); glycine cleavage system H protein: gcvH (MN0502_13140).
- 2-Oxoglutarate + Glyoxylate => 2-Hydroxy-3-oxoadipate. 2-Hydroxy-3-oxoadipate + CO2 <=> 2-Oxoglutarate + Glyoxylate (R00474, EC 2.2.1.5). Catalysed by multifunctional 2-oxoglutarate metabolism enzyme: kgd (MN0502_21570).
- D-Glycerate => 2-Phospho-D-glycerate. D-Glycerate + ATP <=> 2-Phospho-D-glycerate + ADP (R08572, EC 2.7.1.165). Catalysed by glycerate 2-kinase: MN0502_00660, MN0502_15280.
- Acetate => Acetyl-CoA. ATP + Acetate + CoA <=> AMP + Diphosphate + Acetyl-CoA (R00235, EC 6.2.1.1). Catalysed by acetyl-CoA synthetase: acs (MN0502_03920), acsA (MN0502_28020).
- N-Formylderivatives => Formate. 10-Formyltetrahydrofolate + H2O <=> Formate + Tetrahydrofolate (R00944, EC 3.5.1.10). Catalysed by formyltetrahydrofolate deformylase: purU (MN0502_08910).

## Modules complete in this genome
- Glycine cleavage system (M00621)
